One carbon pool by folate in [Ruminococcus] sp. Marseille-P328 & Blautia sp. 2789STDY5608844 & sp. 2789STDY5608844 (metagenomic species pangenome msp_0208)
Subsystem of Gut microbiome atlas model msp_0208, a genome-scale metabolic model of [Ruminococcus] sp. Marseille-P328 & Blautia sp. 2789STDY5608844 & sp. 2789STDY5608844 (metagenomic species pangenome msp_0208). It holds 15 reactions.
The model file names no subsystems; reactions are grouped by the subsystem or pathway that their identifiers have in BiGG, VMH, KEGG or MetaCyc, so a group may be only a fragment of its pathway.

- NADH + H+ + Dihydrofolate => NAD + Tetrahydrofolate in the cytosol. 5,6,7,8-Tetrahydrofolate:NAD+ oxidoreductase (EC 1.5.1.3), no gene assigned.
- ATP + Formate + Tetrahydrofolate => ADP + Phosphate + 10-Formyltetrahydrofolate in the cytosol. Formate:tetrahydrofolate ligase (ADP-forming) (EC 3.5.4.9, 6.3.4.3), no gene assigned.
- H2O + 5-10-Methenyltetrahydrofolate <=> H+ + 10-Formyltetrahydrofolate in the cytosol. 5,10-Methenyltetrahydrofolate 5-hydrolase(decyclizing) (EC 3.5.4.9, 6.3.4.3), no gene assigned.
- 10-Formyltetrahydrofolate + L-Methionyl-tRNA => H+ + Tetrahydrofolate + N-Formylmethionyl-tRNA in the cytosol. 10-Formyltetrahydrofolate:L-methionyl-tRNA N-formyltransferase (EC 2.1.2.9), no gene assigned.
- 2 NADP + Tetrahydrofolate => 2 NADPH + 2 H+ + Folate in the cytosol. dihydrofolate reductase (EC 1.5.1.3), no gene assigned.
- 2 NAD + Tetrahydrofolate <=> 2 NADH + 2 H+ + Folate in the cytosol. 5,6,7,8-Tetrahydrofolate:NAD+ oxidoreductase (EC 1.5.1.3), no gene assigned.
- NADPH + H+ + Dihydrofolate => NADP + Tetrahydrofolate in the cytosol. 5,6,7,8-Tetrahydrofolate:NADP+ oxidoreductase (EC 1.5.1.3), no gene assigned.
- NADP + 5-10-Methylenetetrahydrofolate <=> NADPH + 5-10-Methenyltetrahydrofolate in the cytosol. 5,10-methylenetetrahydrofolate:NADP+ oxidoreductase (EC 1.5.1.5), no gene assigned.
- H2O + 5-10-Methenyltetrahydrofolate + GAR => 2 H+ + Tetrahydrofolate + N-Formyl-GAR in the cytosol. rxn03005 (EC 2.1.2.2), no gene assigned.
- NADPH + H+ + 5-10-Methylenetetrahydrofolate => NADP + 5-Methyltetrahydrofolate in the cytosol. 5-methyltetrahydrofolate:NADP+ oxidoreductase (EC 1.5.1.20, 1.7.99.5), no gene assigned.
- NAD + Dihydrofolate => NADH + H+ + Folate in the cytosol. Dihydrofolate:NAD+ oxidoreductase (EC 1.5.1.3), no gene assigned.
- NADP + Dihydrofolate => NADPH + H+ + Folate in the cytosol. Dihydrofolate:NADP+ oxidoreductase (EC 1.5.1.3), no gene assigned.
- ATP + 5-Formyltetrahydrofolate => ADP + Phosphate + 5-10-Methenyltetrahydrofolate in the cytosol. 5-Formyltetrahydrofolate cyclo-ligase (ADP-forming) (EC 6.3.3.2), no gene assigned.
- 2 H+ + 5-Formiminotetrahydrofolate => NH3 + 5-10-Methenyltetrahydrofolate in the cytosol. 5-Formiminotetrahydrofolate ammonia-lyase (cyclizing) (EC 4.3.1.4), no gene assigned.
- NADH + H+ + 5-10-Methylenetetrahydrofolate => NAD + 5-Methyltetrahydrofolate in the cytosol. 5-methyltetrahydrofolate:NAD+ oxidoreductase (EC 1.5.1.20), no gene assigned.